Arginine and proline metabolism in an organism or community that the file does not name
Subsystem of protein (tomstoten/bionetwork_project), a genome-scale metabolic model of an organism or community that the file does not name. It holds 3 reactions and 1 gene.
The model file names no subsystems; reactions are grouped by the subsystem or pathway that their identifiers have in BiGG, VMH, KEGG or MetaCyc, so a group may be only a fragment of its pathway.
Identifiers like lagg:B0E33_10030 are KEGG genes, often of other species, which seem to stand in for this genome's matching genes.

- 4-Guanidinobutanamide + H2O -> 4-Guanidinobutanoate + NH3 in the cytosol. 4-Guanidinobutanamide amidohydrolase (EC 3.5.1.4), encoded by lagg:B0E33_10030.
- L-Arginine + H2O <-> Ornithine + Urea in the cytosol. L-Arginine amidinohydrolase (EC 3.5.3.1), no gene assigned.
- L-Proline -> H2O in the cytosol. rxn05776 (EC 3.4.11.5), no gene assigned.